A KEGG organism pathway
Organism: Ralstonia solanacearum CMR15 (Prokaryotes > Bacteria > Betaproteobacteria > Ralstonia)
Genes are placed on KEGG's reference pathway by orthology. The organism may not use every step.

Genes:
  rnc (CMR15_20181): Ribonuclease III (RNase III) [K03685; EC 3.1.26.3]
  orn (CMR15_20062): oligoribonuclease [K13288; EC 3.1.-.-]

The pathway described above: Ribosome biogenesis in eukaryotes - Ralstonia solanacearum CMR15
KEGG pathway rsm03008
Class: Genetic Information Processing > Translation

Ribosomes are the cellular factories responsible for making proteins. In eukaryotes, ribosome biogenesis involves the production and correct assembly of four rRNAs and about 80 ribosomal proteins. It requires hundreds of factors not present in the mature particle. In the absence of these proteins, ribosome biogenesis is stalled and cell growth is terminated even under optimal growth conditions. The primary pre-rRNA transcript is assembled into the 90S pre-ribosome, which contains both 40S and 60S assembly factors. Within this complex, the pre-rRNA is cleaved. pre-60S ribosomes are subjected to several sequential processing steps in the nucleoplasm involving numerous assembly intermediates before it is exported to the cytoplasm and matured into the 60S ribosomal subunit. The pre-40S ribosome is matured to the small ribosomal subunit in the cytoplasm by cleavage.
